alkane oxidation in an organism or community that the file does not name
Subsystem of filtered-Reactions.tbl (DriesClose/Validation-PaRMMoSaHN), a genome-scale metabolic model of an organism or community that the file does not name. It holds 25 reactions and 2 genes.

1. 2,5-dioxopentanoate:NADP+ 5-oxidoreductase (rxn00196_c0), EC 1.2.1.3, 1.1.1.70
   H2O + NADP + 2,5-Dioxopentanoate <-> 2 H+ + 2-Oxoglutarate + NADPH  (cytosol)
   Genes: KMAKEL_18435 or KMAKEL_18440

2. Acetaldehyde:NAD+ oxidoreductase (rxn00506_c0), EC 1.2.1.3, 1.1.1.70
   H2O + NAD + Acetaldehyde -> 2 H+ + NADH + Acetate  (cytosol)
   Genes: KMAKEL_18435 or KMAKEL_18440

3. 3-aminopropanal:NAD+ oxidoreductase (rxn00653_c0), EC 1.2.1.3, 1.1.1.70
   2 H+ + NADH + beta-Alanine <-> H2O + NAD + 3-Aminopropanal  (cytosol)
   Genes: KMAKEL_18435 or KMAKEL_18440

4. D-Glyceraldehyde:NAD+ oxidoreductase (rxn01286_c0), EC 1.2.1.3, 1.1.1.70
   H2O + NAD + D-Glyceraldehyde -> 2 H+ + NADH + Glycerate  (cytosol)
   Genes: KMAKEL_18435 or KMAKEL_18440

5. 4-Aminobutyraldehyde:NAD+ oxidoreductase (rxn01459_c0), EC 1.2.1.3, 1.1.1.70
   H2O + NADP + 4-Aminobutanal -> 2 H+ + NADPH + GABA  (cytosol)
   Genes: KMAKEL_18435 or KMAKEL_18440

6. 4-aminobutanal:NAD+ 1-oxidoreductase (rxn01851_c0), EC 1.2.1.3, 1.1.1.70
   H2O + NAD + 4-Aminobutanal -> 2 H+ + NADH + GABA  (cytosol)
   Genes: KMAKEL_18435 or KMAKEL_18440

7. Indole-3-acetaldehyde:NAD+ oxidoreductase (rxn01937_c0), EC 1.2.1.3, 1.1.1.70
   H2O + NAD + Indoleacetaldehyde <-> 2 H+ + NADH + Indoleacetate  (cytosol)
   Genes: KMAKEL_18435 or KMAKEL_18440

8. 2-Propyn-1-al:NAD+ oxidoreductase (rxn02106_c0), EC 1.2.1.3, 1.1.1.70
   H2O + NAD + 2-Propyn-1-al <-> 2 H+ + NADH + Propynoate  (cytosol)
   Genes: KMAKEL_18435 or KMAKEL_18440

9. D-Glucuronolactone:NAD+ oxidoreductase (rxn02122_c0), EC 1.2.1.3, 1.1.1.70
   2 H2O + NAD + Glucurone -> 3 H+ + NADH + D-Glucarate  (cytosol)
   Genes: KMAKEL_18435 or KMAKEL_18440

10. 4-Trimethylammoniobutanal:NAD+ 1-oxidoreductase (rxn02350_c0), EC 1.2.1.3, 1.1.1.70
   H2O + NAD + 4-Trimethylammoniobutanal <-> 2 H+ + NADH + gamma-butyrobetaine  (cytosol)
   Genes: KMAKEL_18435 or KMAKEL_18440

11. 3,4-Dihydroxyphenylacetaldehyde:NAD+ oxidoreductase (rxn02364_c0), EC 1.2.1.3, 1.1.1.70
   H2O + NAD + Protocatechuatealdehyde <-> 2 H+ + NADH + Homoprotocatechuate  (cytosol)
   Genes: KMAKEL_18435 or KMAKEL_18440

12. (S)-Methylmalonate semialdehyde:NAD+ oxidoreductase (rxn02729_c0), EC 1.2.1.3, 1.1.1.70
   H2O + NAD + 3-Oxo-2-methylpropanoate <-> 2 H+ + NADH + Methylmalonate  (cytosol)
   Genes: KMAKEL_18435 or KMAKEL_18440

13. Imidazole acetaldehyde:NAD+ oxidoreductase (rxn02853_c0), EC 1.2.1.3, 1.1.1.70
   H2O + NAD + Imidazole acetaldehyde <-> 2 H+ + NADH + 4-Imidazoleacetate  (cytosol)
   Genes: KMAKEL_18435 or KMAKEL_18440

14. 3alpha,7alpha-Dihydroxy-5beta-cholestan-26-al:NAD+ oxidoreductase (rxn03106_c0), EC 1.2.1.3, 1.1.1.70
   H2O + NAD + 3alpha,7alpha-Dihydroxy-5beta-cholestan-26-al <-> 2 H+ + NADH + 3alpha,7alpha-Dihydroxy-5beta-cholestanate  (cytosol)
   Genes: KMAKEL_18435 or KMAKEL_18440

15. 3,4-Dihydroxymandelaldehyde:NAD+ oxidoreductase (rxn03335_c0), EC 1.2.1.3, 1.1.1.70
   H2O + NAD + 3,4-Dihydroxymandelaldehyde <-> 2 H+ + NADH + Dihydroxymandelic acid  (cytosol)
   Genes: KMAKEL_18435 or KMAKEL_18440

16. 3-Methoxy-4-hydroxyphenylglycolaldehyde:NAD+ oxidoreductase (rxn03343_c0), EC 1.2.1.3, 1.1.1.70
   H2O + NAD + 3-Methoxy-4-hydroxyphenylglycolaldehyde <-> 2 H+ + NADH + Vanillylmandelic acid  (cytosol)
   Genes: KMAKEL_18435 or KMAKEL_18440

17. 5-Hydroxyindoleacetaldehyde:NAD+ oxidoreductase (rxn03354_c0), EC 1.2.1.3, 1.1.1.70
   H2O + NAD + 5-Hydroxyindoleacetaldehyde <-> 2 H+ + NADH + 5-Hydroxyindoleacetate  (cytosol)
   Genes: KMAKEL_18435 or KMAKEL_18440

18. N4-Acetylaminobutanal:NAD+ oxidoreductase (rxn03423_c0), EC 1.2.1.3, 1.1.1.70
   H2O + NAD + N4-Acetylaminobutanal <-> 2 H+ + NADH + 4-Acetamidobutanoate  (cytosol)
   Genes: KMAKEL_18435 or KMAKEL_18440

19. Chloroacetaldehyde:NAD+ oxidoreductase (rxn03598_c0), EC 1.2.1.3, 1.1.1.70
   H2O + NAD + 2-Chloroethanal <-> 2 H+ + NADH + Chloroacetic acid  (cytosol)
   Genes: KMAKEL_18435 or KMAKEL_18440

20. Aldehyde:NAD+ oxidoreductase (rxn04234_c0), EC 1.2.1.3, 1.1.1.70
   H2O + NAD + Perillaldehyde <-> 2 H+ + NADH + Perillic acid  (cytosol)
   Genes: KMAKEL_18435 or KMAKEL_18440

21. 1-octanal dehydrogenase (NAD+) (rxn09975_c0), EC 1.2.1.3, 1.1.1.70
   H2O + NAD + octanal <-> 2 H+ + NADH + octanoate  (cytosol)
   Genes: KMAKEL_18435 or KMAKEL_18440

22. fatty aldehyde dehydrogenase (rxn19124_c0), EC 1.2.1.3, 1.1.1.70
   H2O + NAD + 1-Octanal <-> 2 H+ + NADH + octanoate  (cytosol)
   Genes: KMAKEL_18435 or KMAKEL_18440

23. aldehyde dehydrogenase, putative / antiquitin, putative (rxn31363_c0), EC 1.2.1.3, 1.1.1.70
   H2O + NADP + Acetaldehyde -> 2 H+ + NADPH + Acetate  (cytosol)
   Genes: KMAKEL_18435 or KMAKEL_18440

24. 3-Butyn-1-al:NAD+ oxidoreductase (rxn33160_c0), EC 1.2.1.3, 1.1.1.70
   H2O + NAD + 3-Butyn-1-al <-> 2 H+ + NADH + 3-Butynoate  (cytosol)
   Genes: KMAKEL_18435 or KMAKEL_18440

25. ALDEHYDE DEHYDROGENASE (rxn38862_c0), EC 1.2.1.3, 1.1.1.70
   H2O + NAD + 2-Oxopropanal -> Pyruvate + 2 H+ + NADH  (cytosol)
   Genes: KMAKEL_18435 or KMAKEL_18440